1496.5995.PATRIC.KEGGprot.bhi (csbl/cdifficile_diet_interactions): Fatty acid biosynthesis
Organism: an organism or community that the file does not name
22 reactions and 16 genes.
The model file names no subsystems; reactions are grouped by the subsystem or pathway that their identifiers have in BiGG, VMH, KEGG or MetaCyc, so a group may be only a fragment of its pathway.
The model names genes by KEGG entries, such as cdf:CD630_25770. These are probably homologs, not this organism's own genes.

reaction | equation | compartment | EC | gene rule | PMID
rxn38489_c: 3-Oxo-Dodecanoyl-[Acyl-Carrier Protein] Reductase | D-3-Hydroxydodecanoyl-[acp] + NADP <-> 3-oxododecanoyl-acp + NADPH | cytosol | 1.1.1.100, 2.3.1.85, 2.3.1.86 | cdf:CD630_25770 or cdf:CD630_11820 or dwd:DSCW_59060 or bhy:BHWA1_00910 or dwd:DSCW_59070 | -
rxn38487_c: 3-oxo-dodecanoyl-[acyl-carrier protein] synthase | Decanoyl-ACP + Malonyl-acyl-carrierprotein- <-> CO2 + 3-oxododecanoyl-acp + ACP | cytosol | 2.3.1.179, 2.3.1.180, 2.3.1.41 | cdf:CD630_11840 | -
rxn38482_c: 3-oxo-hexanoyl-[acyl-carrier protein] synthase | Butyryl-ACP + Malonyl-acyl-carrierprotein- <-> CO2 + 3-Oxohexanoyl-[acp] + ACP | cytosol | 2.3.1.179, 2.3.1.180, 2.3.1.41 | cdf:CD630_11840 | -
rxn38484_c: 3-Hydroxyhexanoyl-[Acyl-Carrier Protein] Reductase | D-3-Hydroxyhexanoyl-[acp] + NADP <-> 3-Oxohexanoyl-[acp] + NADPH | cytosol | 1.1.1.100, 2.3.1.85, 2.3.1.86 | cdf:CD630_25770 or cdf:CD630_11820 or dwd:DSCW_59060 or bhy:BHWA1_00910 or dwd:DSCW_59070 | -
rxn38486_c: 3-oxo-decanoyl-[acyl-carrier protein] synthase | Octanoyl-ACP + Malonyl-acyl-carrierprotein- <-> 3-oxodecanoyl-acp + CO2 + ACP | cytosol | 2.3.1.179, 2.3.1.180, 2.3.1.41 | cdf:CD630_11840 | -
rxn38490_c: Beta-Ketoacyl-Acp Synthetase | Dodecanoyl-ACP + Malonyl-acyl-carrierprotein- <-> CO2 + 3-oxotetradecanoyl-acp + ACP | cytosol | 2.3.1.179, 2.3.1.180, 2.3.1.41 | cdf:CD630_11840 | -
rxn38492_c: 3-Oxo-Meristoyl-[Acyl-Carrier Protein] Reductase | HMA + NADP <-> 3-oxotetradecanoyl-acp + NADPH | cytosol | 1.1.1.100, 2.3.1.85, 2.3.1.86 | cdf:CD630_25770 or cdf:CD630_11820 or dwd:DSCW_59060 or bhy:BHWA1_00910 or dwd:DSCW_59070 | -
rxn38485_c: 3-oxo-octanoyl-[acyl-carrier protein] synthase | Hexanoyl-ACP + H+ + Malonyl-acyl-carrierprotein- <-> 3-oxooctanoyl-acp + CO2 + ACP | cytosol | 2.3.1.179, 2.3.1.180, 2.3.1.41 | cdf:CD630_11840 | -
rxn37965_c: Acetoacetyl-[Acyl-Carrier Protein] Synthase | Acetyl-ACP + Malonyl-acyl-carrierprotein- <-> Acetoacetyl-ACP + CO2 + ACP | cytosol | 2.3.1.179, 2.3.1.180, 2.3.1.41 | cdf:CD630_11840 | -
rxn30096_c: 3-Oxoacyl-[Acyl-Carrier-Protein] Synthase Homolog | hexadecanoyl-acp + H+ + Malonyl-acyl-carrierprotein- <-> 3-Oxostearoyl-[acp] + CO2 + ACP | cytosol | 2.3.1.-, 2.3.1.179, 2.3.1.41 | cdf:CD630_11840 | -
rxn37337_c: Acyl-Coenzyme A Ligase | ATP + CoA + Palmitate -> PPi + AMP + H+ + Palmitoyl-CoA | cytosol | 6.2.1.3 | bgm:CAL15_20670 or cdy:F3K33_18190 or ipo:Ilyop_2170 or csr:Cspa_c50310 | -
rxn31323_c: Fatty-Acid Synthase | (R)-3-Hydroxyoctanoyl-[acyl-carrier protein] <-> (2E)-Octenoyl-[acp] + H2O | cytosol | 2.3.1.85, 2.3.1.86, 4.2.1.58 | cdf:CD630_01280 | -
rxn25746_c: Trans Oct-2-Enoyl-[Acp] Reductase | NAD + Octanoyl-ACP <-> NADH + H+ + (2E)-Octenoyl-[acp] | cytosol | 1.3.1.9, 2.3.1.86 | cdf:CD630_11800 | -
rxn31322_c: Fatty-Acid Synthase | D-3-Hydroxyhexanoyl-[acp] <-> (2E)-Hexenoyl-[acp] + H2O | cytosol | 2.3.1.85, 2.3.1.86, 4.2.1.58 | cdf:CD630_01280 | -
rxn25745_c: Trans Hex-2-Enoyl-[Acp]-Reductase | NAD + Hexanoyl-ACP <-> NADH + H+ + (2E)-Hexenoyl-[acp] | cytosol | 1.3.1.9, 2.3.1.86 | cdf:CD630_11800 | -
rxn31324_c: Fatty-Acid Synthase | (R)-3-Hydroxydecanoyl-[acyl-carrier protein] <-> (2E)-Decenoyl-[acp] + H2O + H+ | cytosol | 2.3.1.85, 2.3.1.86, 4.2.1.58 | cdf:CD630_01280 | -
rxn31321_c: Crotonoyl-[Acyl-Carrier-Protein] Hydratase | (R)-3-Hydroxybutanoyl-[acyl-carrier protein] <-> But-2-enoyl-[acyl-carrier protein] + H2O | cytosol | 4.2.1.58 | cdf:CD630_01280 | -
rxn31325_c: Fatty-Acid Synthase | D-3-Hydroxydodecanoyl-[acp] <-> (2E)-Dodecenoyl-[acp] + H2O | cytosol | 2.3.1.85, 2.3.1.86, 4.2.1.58 | cdf:CD630_01280 | -
rxn25749_c: Trans Dodec-2-Enoyl-[Acp] Reductase | NAD + Dodecanoyl-ACP <-> NADH + 2 H+ + (2E)-Dodecenoyl-[acp] | cytosol | 1.3.1.9, 2.3.1.86 | cdf:CD630_11800 | -
rxn31326_c: Fatty-Acid Synthase | HMA <-> (2E)-Tetradecenoyl-[acp] + H2O | cytosol | 2.3.1.85, 2.3.1.86, 4.2.1.59 | cdf:CD630_01280 | -
rxn31327_c: Fatty-Acid Synthase | R-3-hydroxypalmitoyl-acyl-carrierprotein- + 2 H+ <-> (2E)-Hexadecenoyl-[acp] + H2O | cytosol | 2.3.1.85, 2.3.1.86, 4.2.1.61 | cdf:CD630_01280 | -
rxn38011_c: ACCOACr | ATP + Acetyl-CoA + H2CO3 -> Malonyl-CoA + ADP + Phosphate + H+ | cytosol | 6.4.1.2 | cdf:CD630_19370 or cdf:CD630_19360 or cdf:CD630_19380 or cdf:CD630_19390 | -

Genes: cdf:CD630_25770, cdf:CD630_11820, dwd:DSCW_59060, bhy:BHWA1_00910, dwd:DSCW_59070, cdf:CD630_11840, bgm:CAL15_20670, cdy:F3K33_18190, ipo:Ilyop_2170, csr:Cspa_c50310, cdf:CD630_01280, cdf:CD630_19370, cdf:CD630_19360, cdf:CD630_19380, cdf:CD630_19390, cdf:CD630_11800